A KEGG organism pathway
Organism: Streptomyces sp. CCM_MD2014 (Prokaryotes > Bacteria > Actinomycetota > Streptomyces)
Projected from a reference pathway through KEGG orthologs, so not all of it need apply to this organism.

Reaction sequence 1 (genes listed for only part of it)
1) Sulfur-carrier protein => Adenylyl-[sulfur-carrier protein]. Reaction R07459. No gene is listed for this step.
2) Adenylyl-[sulfur-carrier protein] => Thiocarboxy-[sulfur-carrier protein]. Reaction R07461. No gene is listed for this step.
3) New starting compound: L-Tyrosine => Iminoglycine. Reaction R10246. No gene is listed for this step.
4) 1-Deoxy-D-xylulose 5-phosphate + Iminoglycine + Thiocarboxy-[sulfur-carrier protein] => 2-[(2R,5Z)-2-Carboxy-4-methylthiazol-5(2H)-ylidene]ethyl phosphate. 1-Deoxy-D-xylulose 5-phosphate + Iminoglycine + Thiocarboxy-[sulfur-carrier protein] <=> 2-[(2R,5Z)-2-Carboxy-4-methylthiazol-5(2H)-ylidene]ethyl phosphate + Sulfur-carrier protein + 2 H2O (R10247, EC 2.8.1.10). Catalysed by thiazole synthase: NI25_28630.
5) 2-[(2R,5Z)-2-Carboxy-4-methylthiazol-5(2H)-ylidene]ethyl phosphate => 2-(2-Carboxy-4-methylthiazol-5-yl)ethyl phosphate. Reaction R09977. No gene is listed for this step.
6) New starting compound: Aminoimidazole ribotide => 4-Amino-2-methyl-5-(phosphooxymethyl)pyrimidine. Aminoimidazole ribotide + S-Adenosyl-L-methionine <=> 4-Amino-2-methyl-5-(phosphooxymethyl)pyrimidine + 5'-Deoxyadenosine + L-Methionine + Formate + CO (R03472, EC 4.1.99.17). Catalysed by phosphomethylpyrimidine synthase: NI25_19450.
7) 4-Amino-2-methyl-5-(phosphooxymethyl)pyrimidine => 4-Amino-5-hydroxymethyl-2-methylpyrimidine diphosphate. ATP + 4-Amino-2-methyl-5-(phosphooxymethyl)pyrimidine <=> ADP + 4-Amino-5-hydroxymethyl-2-methylpyrimidine diphosphate (R04509, EC 2.7.4.7). Catalysed by hydroxymethylpyrimidine/phosphomethylpyrimidine kinase: NI25_11375.
8) 4-Amino-5-hydroxymethyl-2-methylpyrimidine diphosphate + 2-(2-Carboxy-4-methylthiazol-5-yl)ethyl phosphate => Thiamin monophosphate. 4-Amino-5-hydroxymethyl-2-methylpyrimidine diphosphate + 2-(2-Carboxy-4-methylthiazol-5-yl)ethyl phosphate <=> Thiamin monophosphate + Diphosphate + CO2 (R10712, EC 2.5.1.3). Catalysed by thiamine-phosphate pyrophosphorylase: NI25_28655.
9) Thiamin monophosphate => Thiamin diphosphate. ATP + Thiamin monophosphate <=> ADP + Thiamin diphosphate (R00617, EC 2.7.4.16). Catalysed by thiamine-monophosphate kinase: NI25_11380.

Reaction sequence 2 (genes listed for only part of it)
1) 5-(2-Hydroxyethyl)-4-methylthiazole => 4-Methyl-5-(2-phosphooxyethyl)thiazole. Reaction R04448. No gene is listed for this step.
2) New starting compound: 4-Amino-5-hydroxymethyl-2-methylpyrimidine => 4-Amino-2-methyl-5-(phosphooxymethyl)pyrimidine. ATP + 4-Amino-5-hydroxymethyl-2-methylpyrimidine <=> ADP + 4-Amino-2-methyl-5-(phosphooxymethyl)pyrimidine (R03471, EC 2.7.1.49). Catalysed by hydroxymethylpyrimidine/phosphomethylpyrimidine kinase: NI25_11375.
3) 4-Amino-2-methyl-5-(phosphooxymethyl)pyrimidine => 4-Amino-5-hydroxymethyl-2-methylpyrimidine diphosphate. Reaction R04509 (NI25_11375), as in step 7 of reaction sequence 1.
4) 4-Amino-5-hydroxymethyl-2-methylpyrimidine diphosphate + 4-Methyl-5-(2-phosphooxyethyl)thiazole => Thiamin monophosphate. 4-Amino-5-hydroxymethyl-2-methylpyrimidine diphosphate + 4-Methyl-5-(2-phosphooxyethyl)thiazole <=> Diphosphate + Thiamin monophosphate (R03223, EC 2.5.1.3). Catalysed by thiamine-phosphate pyrophosphorylase: NI25_28655.

Further reactions
Thiamin monophosphate => Thiamine. Thiamin monophosphate + H2O <=> Thiamine + Orthophosphate (R02135, EC 3.1.3.100). Catalysed by ribosome biogenesis GTPase / thiamine phosphate phosphatase: NI25_08630, NI25_13110.
Thiamin diphosphate => Thiamin monophosphate. Thiamin diphosphate + H2O <=> Thiamin monophosphate + Orthophosphate (R00615, EC 3.6.1.-). Catalysed by ribosome biogenesis GTPase / thiamine phosphate phosphatase: NI25_08630, NI25_13110.
Thiamin diphosphate => Thiamin triphosphate. Thiamin diphosphate + ADP <=> Thiamin triphosphate + AMP (R11319, EC 2.7.4.3). Catalysed by adenylate kinase: NI25_15330.
D-Glyceraldehyde 3-phosphate + Pyruvate => 1-Deoxy-D-xylulose 5-phosphate. Pyruvate + D-Glyceraldehyde 3-phosphate <=> 1-Deoxy-D-xylulose 5-phosphate + CO2 (R05636, EC 2.2.1.7). Catalysed by 1-deoxy-D-xylulose-5-phosphate synthase: NI25_04600, NI25_09300.
[Enzyme]-cysteine + L-Cysteine => [Enzyme]-S-sulfanylcysteine. [Enzyme]-cysteine + L-Cysteine <=> [Enzyme]-S-sulfanylcysteine + L-Alanine (R07460, EC 2.8.1.7). Catalysed by cysteine desulfurase: NI25_28390, NI25_11790.

The pathway described above: Thiamine metabolism - Streptomyces sp. CCM_MD2014
KEGG pathway strd00730
Class: Metabolism > Metabolism of cofactors and vitamins
